One subsystem of 28025.0 (lanl/friendlyNets), a genome-scale metabolic model of Bifidobacterium animalis: 5 reactions and 2 genes.
The model file names no subsystems; reactions are grouped by the subsystem or pathway that their identifiers have in BiGG, VMH, KEGG or MetaCyc, so a group may be only a fragment of its pathway.

1. sn-Glycero-3-phosphocholine glycerophosphohydrolase, EC 3.1.4.2, 3.1.4.46
   Glycerophosphocholine + H2O => Choline + H+ + Glycerol-3-phosphate  (cytosol)
   Genes: UQE63834.1

2. sn-Glycerol-3-phosphate:NADP+ 2-oxidoreductase, EC 1.1.1.94
   NADP + Glycerol-3-phosphate <=> Glycerone-phosphate + NADPH + H+  (cytosol)
   Genes: UQE63786.1

3. sn-Glycerol-3-phosphate:NAD+ 2-oxidoreductase, EC 1.1.1.8, 1.1.1.94
   NAD + Glycerol-3-phosphate <=> NADH + H+ + Glycerone-phosphate  (cytosol)
   Genes: UQE63786.1

4. CTP:sn-glycerol-3-phosphate cytidylyltransferase, EC 2.7.7.39
   CTP + Glycerol-3-phosphate => PPi + CDPglycerol  (cytosol)

5. sn-Glycero-3-phosphoethanolamine glycerophosphohydrolase, EC 3.1.4.2, 3.1.4.46
   H2O + Glycerophosphoethanolamine => Aminoethanol + H+ + Glycerol-3-phosphate  (cytosol)
   Genes: UQE63834.1

Genes: UQE63786.1, UQE63834.1

Subsystem: Glycerophospholipid metabolism